Fatty acid biosynthesis (even-chain) in Homo sapiens
Subsystem of blankName (saracardoso/Metabolic_Models), a genome-scale metabolic model of Homo sapiens. It holds 30 reactions and 6 genes.

- acetyl-[ACP] + H+ + malonyl-[ACP] → [ACP] + acetoacetyl-[ACP] + CO2 in the cytosol. MAR02152 (EC 2.3.1.85, 2.3.1.179), encoded by OXSM or FASN. PMID 11750882, 4452359, 6137188, 7567999, 7834997, 8962082.
- acetoacetyl-[ACP] + H+ + NADPH → (R)-3-hydroxybutanoyl-[ACP] + NADP+ in the cytosol. MAR02153 (EC 2.3.1.85, 2.3.1.86, 1.1.1.100), encoded by FASN. PMID 11750882, 4452359, 6137188, 7567999, 7834997, 8962082.
- (R)-3-hydroxybutanoyl-[ACP] → but-2-enoyl-[ACP] + H2O in the cytosol. MAR02154 (EC 2.3.1.85, 4.2.1.59), encoded by FASN. PMID 6137188, 8962082.
- but-2-enoyl-[ACP] + H+ + NADPH → butyryl-[ACP] + NADP+ in the cytosol. MAR02155 (EC 2.1.3.85, 1.3.1.39), encoded by PECR or MECR or FASN.
- butyryl-[ACP] + H+ + malonyl-[ACP] → [ACP] + 3-oxohexanoyl-[ACP] + CO2 in the cytosol. MAR02156 (EC 2.3.1.85, 2.3.1.41, 2.3.1.179), encoded by OXSM or FASN. PMID 11750882, 4452359, 6137188, 7567999, 7834997, 8962082.
- 3-oxohexanoyl-[ACP] + H+ + NADPH → D-3-hydroxyhexanoyl-[ACP] + NADP+ in the cytosol. MAR02157 (EC 2.3.1.85, 2.3.1.86, 1.1.1.100), encoded by FASN. PMID 11750882, 4452359, 6137188, 7567999, 7834997, 8962082.
- D-3-hydroxyhexanoyl-[ACP] → (2E)-hexenoyl-[ACP] + H2O in the cytosol. MAR02158 (EC 2.3.1.85, 4.2.1.59), encoded by FASN. PMID 7567999.
- (2E)-hexenoyl-[ACP] + H+ + NADPH → hexanoyl-[ACP] + NADP+ in the cytosol. MAR02159 (EC 2.3.1.85, 1.3.1.39), encoded by FASN. PMID 7567999.
- H+ + hexanoyl-[ACP] + malonyl-[ACP] → [ACP] + 3-oxooctanoyl-[ACP] + CO2 in the cytosol. MAR02160 (EC 2.3.1.85, 2.3.1.41, 2.3.1.179), encoded by OXSM or FASN. PMID 11750882, 4452359, 6137188, 7567999, 7834997, 8962082.
- 3-oxooctanoyl-[ACP] + H+ + NADPH → (R)-3-hydroxyoctanoyl-[ACP] + NADP+ in the cytosol. MAR02161 (EC 2.3.1.85, 2.3.1.86, 1.1.1.100), encoded by FASN. PMID 11750882, 4452359, 6137188, 7567999, 7834997, 8962082.
- (R)-3-hydroxyoctanoyl-[ACP] → (2E)-octenoyl-[ACP] + H2O in the cytosol. MAR02162 (EC 2.3.1.85, 4.2.1.59), encoded by FASN. PMID 7567999.
- (2E)-octenoyl-[ACP] + H+ + NADPH → NADP+ + octanoyl-[ACP] in the cytosol. MAR02163 (EC 2.3.1.85, 1.3.1.39), encoded by FASN. PMID 7567999.
- H+ + malonyl-[ACP] + octanoyl-[ACP] → [ACP] + 3-oxodecanoyl-[ACP] + CO2 in the cytosol. MAR02164 (EC 2.3.1.85, 2.3.1.41, 2.3.1.179), encoded by OXSM or FASN. PMID 11750882, 4452359, 6137188, 7567999, 7834997, 8962082.
- 3-oxodecanoyl-[ACP] + H+ + NADPH → (R)-3-hydroxydecanoyl-[ACP] + NADP+ in the cytosol. MAR02165 (EC 2.3.1.85, 2.3.1.86, 1.1.1.100), encoded by FASN. PMID 11750882, 4452359, 6137188, 7567999, 7834997, 8962082.
- (R)-3-hydroxydecanoyl-[ACP] → (2E)-decenoyl-[ACP] + H2O in the cytosol. MAR02166 (EC 2.3.1.85, 4.2.1.59), encoded by FASN. PMID 7567999.
- (2E)-decenoyl-[ACP] + H+ + NADPH → decanoyl-[ACP] + NADP+ in the cytosol. MAR02167 (EC 2.3.1.85, 1.3.1.39), encoded by FASN. PMID 7567999.
- decanoyl-[ACP] + H+ + malonyl-[ACP] → [ACP] + 3-oxododecanoyl-[ACP] + CO2 in the cytosol. MAR02168 (EC 2.3.1.85, 2.3.1.41, 2.3.1.179), encoded by OXSM or FASN. PMID 11750882, 4452359, 6137188, 7567999, 7834997, 8962082.
- 3-oxododecanoyl-[ACP] + H+ + NADPH → D-3-hydroxydodecanoyl-[ACP] + NADP+ in the cytosol. MAR02169 (EC 2.3.1.85, 2.3.1.86, 1.1.1.100), encoded by FASN. PMID 11750882, 4452359, 6137188, 7567999, 7834997, 8962082.
- D-3-hydroxydodecanoyl-[ACP] → (2E)-dodecenoyl-[ACP] + H2O in the cytosol. MAR02170 (EC 2.3.1.85, 4.2.1.59), encoded by FASN. PMID 7567999.
- (2E)-dodecenoyl-[ACP] + H+ + NADPH → dodecanoyl-[ACP] + NADP+ in the cytosol. MAR02171 (EC 2.3.1.85, 1.3.1.39), encoded by FASN. PMID 7567999.
- dodecanoyl-[ACP] + H+ + malonyl-[ACP] → [ACP] + 3-oxotetradecanoyl-[ACP] + CO2 in the cytosol. MAR02173 (EC 2.3.1.85, 2.3.1.41, 2.3.1.179), encoded by OXSM or FASN. PMID 11750882, 4452359, 6137188, 7567999, 7834997, 8962082.
- 3-oxotetradecanoyl-[ACP] + H+ + NADPH → HMA + NADP+ in the cytosol. MAR02174 (EC 2.3.1.85, 2.3.1.86, 1.1.1.100), encoded by FASN. PMID 11750882, 4452359, 6137188, 7567999, 7834997, 8962082.
- HMA → (2E)-tetradecenoyl-[ACP] + H2O in the cytosol. MAR02175 (EC 2.3.1.85, 4.2.1.59), encoded by FASN. PMID 7567999.
- (2E)-tetradecenoyl-[ACP] + H+ + NADPH → NADP+ + tetradecanoyl-[ACP] in the cytosol. MAR02176 (EC 2.3.1.85, 1.3.1.39), encoded by FASN. PMID 7567999.
- H+ + malonyl-[ACP] + tetradecanoyl-[ACP] → [ACP] + 3-oxohexadecanoyl-[ACP] + CO2 in the cytosol. MAR02178 (EC 2.3.1.85, 2.3.1.41, 2.3.1.179), encoded by OXSM or FASN. PMID 11750882, 4452359, 6137188, 7567999, 7834997, 8962082.
- 3-oxohexadecanoyl-[ACP] + H+ + NADPH → (R)-3-hydroxypalmitoyl-[ACP] + NADP+ in the cytosol. MAR02179 (EC 2.3.1.85, 2.3.1.86, 1.1.1.100), encoded by FASN. PMID 11750882, 4452359, 6137188, 7567999, 7834997, 8962082.
- (R)-3-hydroxypalmitoyl-[ACP] → (2E)-hexadecenoyl-[ACP] + H2O in the cytosol. MAR02180 (EC 2.3.1.85, 4.2.1.59), encoded by FASN. PMID 7567999.
- (2E)-hexadecenoyl-[ACP] + H+ + NADPH → hexadecanoyl-[ACP] + NADP+ in the cytosol. MAR02181 (EC 2.3.1.85, 1.3.1.39), encoded by FASN. PMID 7567999.
- acetyl-CoA + ATP + HCO3- → ADP + H+ + malonyl-CoA + Pi in the cytosol. MAR04156 (EC 6.4.1.2), encoded by ACACB or ACACA. PMID 7732023, 16854592, 18455495, 10677481, 16721829, 17126822, 235695, 24055, 6116153, 6116159, 6116163, 6138355, 7732023, 9099716.
- acetyl-CoA + ATP + HCO3- → ADP + H+ + malonyl-CoA + Pi in the mitochondria. MAR04295 (EC 6.4.1.2), encoded by ACACB. PMID 10677481, 16721829, 17126822, 235695, 24055, 6116153, 6116159, 6116163, 6138355, 7732023, 9099716.